One subsystem of carve_gram_Btheta (inestm28/BioinformaticsDissertation2022), a genome-scale metabolic model of an organism or community that the file does not name: 8 reactions and 2 genes.
The model file names no subsystems; reactions are grouped by the subsystem or pathway that their identifiers have in BiGG, VMH, KEGG or MetaCyc, so a group may be only a fragment of its pathway.

1. NADH hydratase
   H2O + Nicotinamide adenine dinucleotide - reduced => (R)-NADHX  (cytosol)
   Genes: WP_008759940.1 (can also be spontaneous)

2. NADHX epimerase
   Adenosine 5'-(3-{5-[(2S)-5-carbamoyl-2-hydroxy-3,4-dihydropyridin-1-yl]-5-deoxy-?-D-ribofuranosyl} dihydrogen diphosphate) <=> (R)-NADHX  (cytosol)
   Genes: WP_011109230.1

3. NADH hydratase
   H2O + Nicotinamide adenine dinucleotide - reduced => Adenosine 5'-(3-{5-[(2S)-5-carbamoyl-2-hydroxy-3,4-dihydropyridin-1-yl]-5-deoxy-?-D-ribofuranosyl} dihydrogen diphosphate)  (cytosol)
   Genes: WP_008759940.1 (can also be spontaneous)

4. NADHX dehydratase
   ADP + Adenosine 5'-(3-{5-[(2S)-5-carbamoyl-2-hydroxy-3,4-dihydropyridin-1-yl]-5-deoxy-?-D-ribofuranosyl} dihydrogen diphosphate) => AMP + H+ + Nicotinamide adenine dinucleotide - reduced + Phosphate  (cytosol)
   Genes: WP_011109230.1

5. NADPH hydratase
   H2O + Nicotinamide adenine dinucleotide phosphate - reduced => (R)-NADPHX  (cytosol)
   Genes: WP_008759940.1 (can also be spontaneous)

6. NADPHX epimerase
   (R)-NADPHX <=> (S)-NADPHX  (cytosol)
   Genes: WP_011109230.1

7. NADPHX dehydratase
   ADP + (S)-NADPHX => AMP + H+ + Nicotinamide adenine dinucleotide phosphate - reduced + Phosphate  (cytosol)
   Genes: WP_011109230.1

8. NADPH hydratase
   H2O + Nicotinamide adenine dinucleotide phosphate - reduced => (S)-NADPHX  (cytosol)
   Genes: WP_008759940.1 (can also be spontaneous)

Genes: WP_008759940.1, WP_011109230.1

Subsystem: Metabolite Repair